One subsystem of Reference model ecol, a genome-scale metabolic model of Escherichia coli str. K-12 substr. MG1655: 6 reactions and 11 genes.
The model file names no subsystems; reactions are grouped by the subsystem or pathway that their identifiers have in BiGG, VMH, KEGG or MetaCyc, so a group may be only a fragment of its pathway.

1. glutaminase, EC 3.5.1.2
   L-Glutamine + H2O => L-Glutamate + Ammonium  (periplasm)
   Genes: ansB [b2957]

2. glutamine synthetase, EC 6.3.1.2
   ATP + L-Glutamate + Ammonium => ADP + L-Glutamine + H+ + Phosphate  (cytoplasm)
   Genes: glnA [b3870] or puuA [b1297]

3. glutaminase, EC 3.5.1.2
   L-Glutamine + H2O => L-Glutamate + Ammonium  (cytoplasm)
   Genes: pabB [b1812] or glsA [b0485] or glsB [b1524]

4. Glutamate Decarboxylase, EC 4.1.1.15
   L-Glutamate + H+ => 4-Aminobutanoate + CO2  (cytoplasm)
   Genes: gadA [b3517] or gadB [b1493]

5. glutamate dehydrogenase (NADP), EC 1.4.1.4
   L-Glutamate + H2O + Nicotinamide adenine dinucleotide phosphate <=> 2-Oxoglutarate + H+ + Nicotinamide adenine dinucleotide phosphate - reduced + Ammonium  (cytoplasm)
   Genes: gdhA [b1761]

6. glutamate synthase (NADPH), EC 1.4.1.13
   2-Oxoglutarate + L-Glutamine + H+ + Nicotinamide adenine dinucleotide phosphate - reduced => 2 L-Glutamate + Nicotinamide adenine dinucleotide phosphate  (cytoplasm)
   Genes: gltB [b3212] and gltD [b3213]

Genes: glnA, puuA, gadA, gadB, gdhA, pabB, glsA, glsB, ansB, gltB, gltD

Subsystem: Glutamate Metabolism